MetaCyc:UDP-alpha-D-glucose biosynthesis in an organism or community that the file does not name
Subsystem of Model Exported from COBRA Toolbox (emilpaulitz/PCM), a genome-scale metabolic model of an organism or community that the file does not name. It holds 6 reactions and 2 genes.

reaction | equation | compartment | EC | gene rule | PMID
PGM_h: Phosphoglucomutase | beta-D-glucose 6-phosphate + 0.0396001 prot_G01322 => Glucose 1-phosphate | chloroplast | 5.4.2.2 | ATAre_6_5G50090 | -
PGM_h_REV: Phosphoglucomutase (reversible) | Glucose 1-phosphate + 0.116747 prot_G01322 => beta-D-glucose 6-phosphate | chloroplast | 5.4.2.2 | ATAre_6_5G50090 | -
R08639: alpha-D-glucose 1,6-phosphomutase | 2 H+, proton + Glucose 1-phosphate + 0.116747 prot_G01322 => D-Glucose 6-phosphate | chloroplast | 5.4.2.2 | ATAre_6_5G50090 | -
R08639_REV: alpha-D-glucose 1,6-phosphomutase (reversible) | D-Glucose 6-phosphate + 0.0396001 prot_G01322 => 2 H+, proton + Glucose 1-phosphate | chloroplast | 5.4.2.2 | ATAre_6_5G50090 | -
UGPase_h: UDPG pyrophosphorylase | Uridine triphosphate + H+, proton + Glucose 1-phosphate + 0.0365105 prot_G00683 => Diphosphate, Pyrophosphate + UDP-Glucose | chloroplast | 2.7.7.9 | ATAre_6_3G51110 | -
UGPase_h_REV: UDPG pyrophosphorylase (reversible) | Diphosphate, Pyrophosphate + UDP-Glucose + 0.0365105 prot_G00683 => Uridine triphosphate + H+, proton + Glucose 1-phosphate | chloroplast | 2.7.7.9 | ATAre_6_3G51110 | -